D_piger (behzadk/ParaGEM): Nitrogen metabolism
Organism: an organism or community that the file does not name
8 reactions and 5 genes.
The model file names no subsystems; reactions are grouped by the subsystem or pathway that their identifiers have in BiGG, VMH, KEGG or MetaCyc, so a group may be only a fragment of its pathway.

1. Allantoinase, EC 3.5.2.5
   Allantoin + H2O → Allantoate + H+  (cytosol)
   Genes: EEB33963_1

2. Carboxylic acid dissociation
   CO2 + H2O ⇌ Carbonic acid  (cytosol)
   Genes: EEB32968_1

3. Nitrate reductase (Cytochrome c) periplasmic
   4 H+ [cytosol] + Nitrate [cytosol] + 2 Ferrocytochrome C [cytosol] → H2O [cytosol] + Nitrite [cytosol] + 2 H+ [periplasm] + 2 Ferricytochrome c [cytosol]

4. Nitric oxide reductase (rubredoxin)
   2 H+ + 2 Nitric oxide + 2 Rubredoxin reduced → H2O + Nitrous oxide + 2 Rubredoxin oxidized  (cytosol)
   Genes: EEB32633_1 and EEB34018_1

5. Nitrous oxide reductase (nadh), EC 1.7.99.6
   H+ + Nitrous oxide + NADH → H2O + NAD+ + Nitrogen  (cytosol)
   Genes: EEB32105_1

6. Nitrite Reductase (Ubiquinole-8, periplasm)
   3 Ubiquinol-8 [cytosol] + 2 H+ [periplasm] + Nitrite [periplasm] → 3 Ubiquinone-8 [cytosol] + 2 H2O [periplasm] + Ammonium [periplasm]

7. Nitrite Reductase (Menaquinole-8, periplasm)
   3 Menaquinol 8 [cytosol] + 2 H+ [periplasm] + Nitrite [periplasm] → 3 Menaquinone 8 [cytosol] + 2 H2O [periplasm] + Ammonium [periplasm]

8. Ureidoglycolate hydrolase, EC 3.5.3.19
   2 H+ + H2O + (-)-Ureidoglycolate → CO2 + Glyoxylate + 2 Ammonium  (cytosol)